Pentose and glucuronate interconversions in Lactiplantibacillus plantarum
Subsystem of Lactobacillus plantarum strain dm (Tjmoutinho/Lactobacillus), a genome-scale metabolic model of Lactiplantibacillus plantarum. It holds 13 reactions and 18 genes.
The model file names no subsystems; reactions are grouped by the subsystem or pathway that their identifiers have in BiGG, VMH, KEGG or MetaCyc, so a group may be only a fragment of its pathway.

reaction | equation | compartment | EC | gene rule | PMID
Xylitol:NAD+ 2-oxidoreductase (D-xylulose-forming) | NAD + Xylitol <-> NADH + H+ + D-Lyxulose | cytosol | 1.1.1.9 | 1590_._552_._peg_._641 | -
D-xylose aldose-ketose-isomerase | Xylose <-> D-Lyxulose | cytosol | 5.3.1.5 | 1590_._552_._peg_._3286 | -
ATP:D-ribulose 5-phosphotransferase | ATP + D-Ribulose <-> ADP + H+ + D-Ribulose5-phosphate | cytosol | 2.7.1.16, 2.7.1.47 | 1590_._552_._peg_._2384 or 1590_._552_._peg_._2144 | -
UTP:alpha-D-glucose-1-phosphate uridylyltransferase | UTP + Glucose-1-phosphate <-> PPi + UDP-glucose | cytosol | 2.7.7.9 | 1590_._552_._peg_._1623 | -
rxn05122 | H2O + Digalacturonate <-> 2 D-Galacturonate | cytosol | 3.2.1.67 | 1590_._552_._peg_._2303 | -
2-Dehydro-3-deoxy-D-gluconate:NAD+ 5-oxidoreductase | NAD + 2-keto-3-deoxygluconate <-> NADH + H+ + 2,5-Diketo-3-deoxy-D-gluconate | cytosol | 1.1.1.125, 1.1.1.127 | 1590_._552_._peg_._2427 or 1590_._552_._peg_._2427 | -
ATP:L-xylulose 1-phosphotransferase | ATP + L-Lyxulose <-> ADP + H+ + L-Xylulose 1-phosphate | cytosol | 2.7.1.5 | 1590_._552_._peg_._2350 | -
L-xylulose 1-phosphate glycolaldehyde-lyase (glycerone-phosphate-forming) | L-Xylulose 1-phosphate <-> Glycerone-phosphate + Glycolaldehyde | cytosol | 4.1.2.19 | 1590_._552_._peg_._2390 or 1590_._552_._peg_._3158 | -
L-Arabitol:NADP+ 1-oxidoreductase | NADP + L-Lyxitol <-> NADPH + H+ + L-Arabinose | cytosol | 1.1.1.21 | 1590_._552_._peg_._2121 or 1590_._552_._peg_._2515 or 1590_._552_._peg_._2952 | -
L-Arabinose aldose-ketose-isomerase | L-Arabinose <-> L-Ribulose | cytosol | 5.3.1.4 | 1590_._552_._peg_._2386 or 1590_._552_._peg_._1134 | -
ATP:L-ribulose 5-phosphotransferase | ATP + L-Ribulose <-> ADP + H+ + L-ribulose-5-phosphate | cytosol | 2.7.1.16 | 1590_._552_._peg_._2384 | -
L-ribulose-5-phosphate 4-epimerase | L-ribulose-5-phosphate <-> D-Xylulose5-phosphate | cytosol | 5.1.3.4 | 1590_._552_._peg_._2385 | -
L-ribulose-5-phosphate 3-epimerase | L-ribulose-5-phosphate <-> L-Xylulose 5-phosphate | cytosol | 5.-.-.-, 5.1.3.1, 5.1.3.22 | 1590_._552_._peg_._1554 or 1590_._552_._peg_._2439 | -

Genes: 1590_._552_._peg_._641, 1590_._552_._peg_._2385, 1590_._552_._peg_._2384, 1590_._552_._peg_._2144, 1590_._552_._peg_._2386, 1590_._552_._peg_._1134, 1590_._552_._peg_._3286, 1590_._552_._peg_._1623, 1590_._552_._peg_._2303, 1590_._552_._peg_._2427, 1590_._552_._peg_._2350, 1590_._552_._peg_._1554, 1590_._552_._peg_._2439, 1590_._552_._peg_._2121, 1590_._552_._peg_._2515, 1590_._552_._peg_._2952, 1590_._552_._peg_._2390, 1590_._552_._peg_._3158